Pentose phosphate pathway in Ligilactobacillus murinus
Subsystem of Lactobacillus murinus strain EF-1 (Tjmoutinho/Lactobacillus), a genome-scale metabolic model of Ligilactobacillus murinus. It holds 14 reactions and 17 genes.
The model file names no subsystems; reactions are grouped by the subsystem or pathway that their identifiers have in BiGG, VMH, KEGG or MetaCyc, so a group may be only a fragment of its pathway.

reaction | equation | compartment | EC | gene rule | PMID
ATP:D-ribose 5-phosphotransferase | ATP + D-Ribose <-> ADP + H+ + ribose-5-phosphate | cytosol | 2.7.1.15 | 1622_._15_._peg_._20 or 1622_._15_._peg_._280 | -
ATP:D-ribose-5-phosphate diphosphotransferase | ATP + ribose-5-phosphate <-> AMP + H+ + PRPP | cytosol | 2.7.6.1 | 1622_._15_._peg_._132 or 1622_._15_._peg_._472 | -
Sedoheptulose-7-phosphate:D-glyceraldehyde-3-phosphate glycolaldehyde transferase | Glyceraldehyde3-phosphate + Sedoheptulose7-phosphate <-> ribose-5-phosphate + D-Xylulose5-phosphate | cytosol | 2.2.1.1 | 1622_._15_._peg_._922 | -
D-Ribose 1,5-phosphomutase | Ribose 1-phosphate <-> ribose-5-phosphate | cytosol | 5.4.2.2, 5.4.2.7 | 1622_._15_._peg_._656 or 1622_._15_._peg_._295 | -
D-Ribulose-5-phosphate 3-epimerase | D-Ribulose5-phosphate <-> D-Xylulose5-phosphate | cytosol | 5.1.3.1 | 1622_._15_._peg_._1362 or 1622_._15_._peg_._1558 | -
D-Xylulose 5-phosphate D-glyceraldehyde-3-phosphate-lyase (adding phosphate; acetyl-phosphate-forming) | Phosphate + D-Xylulose5-phosphate -> H2O + Glyceraldehyde3-phosphate + Acetylphosphate | cytosol | 4.1.2.22, 4.1.2.9 | 1622_._15_._peg_._873 | -
sedoheptulose-7-phosphate:D-glyceraldehyde-3-phosphate glyceronetransferase | Glyceraldehyde3-phosphate + Sedoheptulose7-phosphate <-> D-fructose-6-phosphate + D-Erythrose4-phosphate | cytosol | 2.2.1.2 | 1622_._15_._peg_._923 | -
2-deoxy-D-ribose-5-phosphate acetaldehyde-lyase (D-glyceraldehyde-3-phosphate-forming) | deoxyribose-5-phosphate <-> Acetaldehyde + Glyceraldehyde3-phosphate | cytosol | 4.1.2.4 | 1622_._15_._peg_._655 | -
ATP:(R)-glycerate 2-phosphotransferase | ATP + Glycerate <-> ADP + H+ + 2-Phospho-D-glycerate | cytosol | 2.7.1.-, 2.7.1.165, 2.7.1.31 | 1622_._15_._peg_._1643 or 1622_._15_._peg_._338 | -
2-Deoxy-D-ribose 1-phosphate 1,5-phosphomutase | deoxyribose-1-phosphate <-> deoxyribose-5-phosphate | cytosol | 5.4.2.7 | 1622_._15_._peg_._656 | -
Deoxyribokinase | ADP + H+ + deoxyribose-5-phosphate <-> ATP + Thyminose | cytosol | 2.7.1.15 | 1622_._15_._peg_._20 or 1622_._15_._peg_._280 | -
beta-D-Glucose-6-phosphate:NADP+ 1-oxoreductase | NADP + beta-D-Glucose 6-phosphate <-> NADPH + H+ + 6-phospho-D-glucono-1-5-lactone | cytosol | 1.1.1.49 | 1622_._15_._peg_._1043 | -
6-Phospho-D-glucono-1,5-lactone lactonohydrolase | H2O + 6-phospho-D-glucono-1-5-lactone -> H+ + 6-Phospho-D-gluconate | cytosol | 3.1.1.31 | 1622_._15_._peg_._2198 | -
6-Phospho-D-gluconate:NADP+ 2-oxidoreductase (decarboxylating) | NADP + 6-Phospho-D-gluconate -> NADPH + CO2 + D-Ribulose5-phosphate | cytosol | 1.1.1.351, 1.1.1.44 | 1622_._15_._peg_._1208 | -

Genes: 1622_._15_._peg_._20, 1622_._15_._peg_._280, 1622_._15_._peg_._1362, 1622_._15_._peg_._1558, 1622_._15_._peg_._1643, 1622_._15_._peg_._338, 1622_._15_._peg_._2198, 1622_._15_._peg_._923, 1622_._15_._peg_._656, 1622_._15_._peg_._655, 1622_._15_._peg_._132, 1622_._15_._peg_._472, 1622_._15_._peg_._1208, 1622_._15_._peg_._873, 1622_._15_._peg_._922, 1622_._15_._peg_._1043, 1622_._15_._peg_._295